# Fatty acid biosynthesis - Streptomyces sp. VN1
KEGG pathway strv00061
Organism: Streptomyces sp. VN1 (Prokaryotes > Bacteria > Actinomycetota > Streptomyces)
Derived from the reference map by orthology, which does not show that the pathway is active here.
Only part of this genome's gene assignments is listed here.
Class: Metabolism > Lipid metabolism

## Reactions
Acetoacetyl-[acp] <=> (3R)-3-Hydroxybutanoyl-[acyl-carrier protein]. (3R)-3-Hydroxybutanoyl-[acyl-carrier protein] + NADP+ <=> Acetoacetyl-[acp] + NADPH + H+ (R04533, EC 1.1.1.100). Catalysed by 3-oxoacyl-[acyl-carrier protein] reductase: EZV63_14145.
3-Oxohexanoyl-[acp] <=> (3R)-3-Hydroxyhexanoyl-[acyl-carrier protein]. (3R)-3-Hydroxyhexanoyl-[acyl-carrier protein] + NADP+ <=> 3-Oxohexanoyl-[acp] + NADPH + H+ (R04953, EC 1.1.1.100). Catalysed by 3-oxoacyl-[acyl-carrier protein] reductase: EZV63_14145.
3-Oxooctanoyl-[acp] <=> (3R)-3-Hydroxyoctanoyl-[acyl-carrier protein]. (3R)-3-Hydroxyoctanoyl-[acyl-carrier protein] + NADP+ <=> 3-Oxooctanoyl-[acp] + NADPH + H+ (R04536, EC 1.1.1.100). Catalysed by 3-oxoacyl-[acyl-carrier protein] reductase: EZV63_14145.
3-Oxodecanoyl-[acp] <=> (3R)-3-Hydroxydecanoyl-[acyl-carrier protein]. (3R)-3-Hydroxydecanoyl-[acyl-carrier protein] + NADP+ <=> 3-Oxodecanoyl-[acp] + NADPH (R04534, EC 1.1.1.100). Catalysed by 3-oxoacyl-[acyl-carrier protein] reductase: EZV63_14145.
3-Oxododecanoyl-[acp] <=> (3R)-3-Hydroxydodecanoyl-[acyl-carrier protein]. (3R)-3-Hydroxydodecanoyl-[acyl-carrier protein] + NADP+ <=> 3-Oxododecanoyl-[acp] + NADPH + H+ (R04964, EC 1.1.1.100). Catalysed by 3-oxoacyl-[acyl-carrier protein] reductase: EZV63_14145.
3-Oxotetradecanoyl-[acp] <=> (3R)-3-Hydroxytetradecanoyl-[acyl-carrier protein]. (3R)-3-Hydroxytetradecanoyl-[acyl-carrier protein] + NADP+ <=> 3-Oxotetradecanoyl-[acp] + NADPH + H+ (R04566, EC 1.1.1.100). Catalysed by 3-oxoacyl-[acyl-carrier protein] reductase: EZV63_14145.
3-Oxohexadecanoyl-[acp] <=> (3R)-3-Hydroxypalmitoyl-[acyl-carrier protein]. (3R)-3-Hydroxypalmitoyl-[acyl-carrier protein] + NADP+ <=> 3-Oxohexadecanoyl-[acp] + NADPH + H+ (R04543, EC 1.1.1.100). Catalysed by 3-oxoacyl-[acyl-carrier protein] reductase: EZV63_14145.
Hexadecanoic acid => Palmitoyl-CoA. ATP + Hexadecanoic acid + CoA <=> AMP + Palmitoyl-CoA + Diphosphate (R01280, EC 6.2.1.3). Catalysed by long-chain-fatty-acid---CoA ligase: EZV63_02550.
3-Oxoacyl-[acyl-carrier protein] <=> (3R)-3-Hydroxyacyl-[acyl-carrier protein]. (3R)-3-Hydroxyacyl-[acyl-carrier protein] + NADP+ <=> 3-Oxoacyl-[acyl-carrier protein] + NADPH + H+ (R02767, EC 1.1.1.100). Catalysed by 3-oxoacyl-[acyl-carrier protein] reductase: EZV63_14145.
3-Oxostearoyl-[acp] <=> (3R)-3-Hydroxyoctadecanoyl-[acyl-carrier protein]. 3-Oxostearoyl-[acp] + NADPH + H+ <=> (3R)-3-Hydroxyoctadecanoyl-[acyl-carrier protein] + NADP+ (R07763, EC 1.1.1.100). Catalysed by 3-oxoacyl-[acyl-carrier protein] reductase: EZV63_14145.
Octadecanoyl-[acyl-carrier protein] => Oleoyl-[acyl-carrier protein]. Octadecanoyl-[acyl-carrier protein] + 2 Reduced ferredoxin + Oxygen + 2 H+ <=> Oleoyl-[acyl-carrier protein] + 2 Oxidized ferredoxin + 2 H2O (R03370, EC 1.14.19.2). Catalysed by acyl-[acyl-carrier protein] desaturase: EZV63_26180.
Hexadecanoyl-[acp] => Hexadecenoyl-[acyl-carrier protein]. Hexadecanoyl-[acp] + 2 Reduced ferredoxin + Oxygen + 2 H+ <=> Hexadecenoyl-[acyl-carrier protein] + 2 Oxidized ferredoxin + 2 H2O (R08161, EC 1.14.19.2). Catalysed by acyl-[acyl-carrier protein] desaturase: EZV63_26180.
Long-chain fatty acid => Long-chain acyl-CoA. ATP + Long-chain fatty acid + CoA <=> AMP + Diphosphate + Long-chain acyl-CoA (R00390, EC 6.2.1.3). Catalysed by long-chain-fatty-acid---CoA ligase: EZV63_02550.

## Modules complete in this genome
beta-Oxidation, acyl-CoA synthesis (M00086)
